The Consensus Genome-Scale Metabolic Model of Yeast (SystemsBioinformatics/pub-data): Lysine degradation
Organism: Saccharomyces cerevisiae S288C
15 reactions and 13 genes.

1. acetyl-CoA C-acetyltransferase (ACACT1r), EC 2.3.1.9
   2 acetyl-CoA <-> acetoacetyl-CoA + CoA  (cytoplasm)
   Genes: ERG10 [YPL028W]

2. acetyl-CoA C-acetyltransferase (ACACT1m), EC 2.3.1.9
   2 acetyl-CoA <-> acetoacetyl-CoA + CoA  (mitochondrion)
   Genes: ERG10 [YPL028W]

3. aldehyde dehydrogenase (acetylaldehyde, NAD) (ALDD2xm), EC 1.2.1.5
   acetaldehyde + H2O + NAD -> acetate + 2 H+ + NADH  (mitochondrion)
   Genes: ALD4 [YOR374W]

4. aldehyde dehydrogenase (acetylaldehyde, NADP) (ALDD2ym), EC 1.2.1.5
   acetaldehyde + H2O + NADP(+) -> acetate + 2 H+ + NADPH  (mitochondrion)
   Genes: ALD5 [YER073W] or ALD4 [YOR374W]

5. aldehyde dehydrogenase (indole-3-acetaldehyde, NAD) (ALDD20xm), EC 1.2.1.5
   H2O + indol-3-ylacetaldehyde + NAD -> 2 H+ + indole-3-acetate + NADH  (mitochondrion)
   Genes: ALD4 [YOR374W]

6. aldehyde dehydrogenase (indole-3-acetaldehyde, NADP) (ALDD20ym), EC 1.2.1.5
   H2O + indol-3-ylacetaldehyde + NADP(+) -> 2 H+ + indole-3-acetate + NADPH  (mitochondrion)
   Genes: ALD5 [YER073W] or ALD4 [YOR374W]

7. Aminobutyraldehyde dehydrogenase (ABUTDm), EC 1.2.1.5
   4-aminobutanal + H2O + NAD -> gamma-aminobutyrate + 2 H+ + NADH  (mitochondrion)
   Genes: ALD4 [YOR374W]

8. saccharopine dehydrogenase (NADP, L-glutamate forming) (SACCD1), EC 1.5.1.10
   H+ + L-allysine + L-glutamate + NADPH -> H2O + L-saccharopine + NADP(+)  (cytoplasm)
   Genes: LYS9 [YNR050C]

9. aldehyde dehydrogenase (acetaldehyde, NADP) (ALDD2y), EC 1.2.1.4
   acetaldehyde + H2O + NADP(+) -> acetate + 2 H+ + NADPH  (cytoplasm)
   Genes: ALD6 [YPL061W]

10. aldehyde dehydrogenase (indole-3-acetaldehyde, NADP) (ALDD20y), EC 1.2.1.4
   H2O + indol-3-ylacetaldehyde + NADP(+) -> 2 H+ + indole-3-acetate + NADPH  (cytoplasm)
   Genes: ALD6 [YPL061W]

11. succinate-semialdehyde dehydrogenase (NADP) (SSALy), EC 1.2.1.16
   H2O + NADP(+) + succinic semialdehyde -> 2 H+ + NADPH + succinate  (cytoplasm)
   Genes: UGA2 [YBR006W]

12. saccharopine dehydrogenase (NAD, L-lysine forming) (SACCD2), EC 1.5.1.7
   H2O + L-saccharopine + NAD -> 2-oxoglutarate + H+ + L-lysine + NADH  (cytoplasm)
   Genes: LYS1 [YIR034C]

13. glycine-cleavage complex (lipoamide) (GCC2cm), EC 1.2.4.2, 1.4.4.2, 1.8.1.4, 2.1.2.10, 2.3.1.61
   dihydrolipoamide + NAD -> H+ + lipoamide + NADH  (mitochondrion)
   Genes: (GCV3 [YAL044C] and GCV1 [YDR019C] and LPD1 [YFL018C] and GCV2 [YMR189W]) or (KGD2 [YDR148C] and LPD1 [YFL018C] and KGD1 [YIL125W])

14. oxoglutarate dehydrogenase (lipoamide) (AKGDam), EC 1.2.4.2, 1.8.1.4, 2.3.1.61
   2-oxoglutarate + H+ + lipoamide -> CO2 + S(8)-succinyldihydrolipoamide  (mitochondrion)
   Genes: KGD2 [YDR148C] and LPD1 [YFL018C] and KGD1 [YIL125W]

15. oxoglutarate dehydrogenase (dihydrolipoamide S-succinyltransferase) (AKGDbm), EC 1.2.4.2, 1.8.1.4, 2.3.1.61
   CoA + S(8)-succinyldihydrolipoamide -> dihydrolipoamide + succinyl-CoA  (mitochondrion)
   Genes: KGD2 [YDR148C] and LPD1 [YFL018C] and KGD1 [YIL125W]